Oscillatoria-nigro-viridis (paromita98/RECONSTRUCTION-OF-GENOME-SCALE-METABOLIC-MODEL): resolvin D biosynthesis
Organism: an organism or community that the file does not name
5 reactions and 2 genes.

reaction | equation | compartment | EC | gene rule | PMID
Arachidonate:oxygen 15-oxidoreductase | O2 + Arachidonate → 15(S)-HPETE | cytosol | 1.13.11.33 | NC_019729_1_5997740_5999464 | -
Arachidonate:oxygen 5-oxidoreductase | O2 + Arachidonate → 5(S)-HPETE | cytosol | 1.13.11.34 | NC_019729_1_5997995_5999464 | -
arachidonate:oxygen 5-oxidoreductase | 5(S)-HPETE → H2O + LTA4 | cytosol | 1.13.11.34 | NC_019729_1_5997995_5999464 | -
Linoleate:oxygen 13-oxidoreductase | O2 + Linoleate → 13(S)-HPODE | cytosol | 1.13.11.12 | NC_019729_1_5997740_5999464 | -
Arachidonate 5-lipoxygenase | O2 + Arachidonate → H2O + LTA4 | cytosol | 1.13.11.34 | NC_019729_1_5997995_5999464 | -

Genes: NC_019729_1_5997740_5999464, NC_019729_1_5997995_5999464